# Cardiolipin Biosynthesis CL(18:1(9Z)/18:1(11Z)/22:5(4Z,7Z,10Z,13Z,16Z)/20:4(5Z,8Z,11Z,14Z)) (SMP0070913, PW071929)

Organism: Mus musculus
Category: Metabolic

## Summary
Cardiolipin (CL) is an important component of the inner mitochondrial membrane where it constitutes about 20% of the total lipid composition. It is essential for the optimal function of numerous enzymes that are involved in mitochondrial energy metabolism (Wikipedia). Cardiolipin biosynthesis occurs mainly in the mitochondria, but there also exists an alternative synthesis route for CDP-diacylglycerol that takes place in the endoplasmic reticulum. This second route may supplement this pathway. All membrane-localized enzymes are coloured dark green in the image. First, dihydroxyacetone phosphate (or glycerone phosphate) from glycolysis is used by the cytosolic enzyme glycerol-3-phosphate dehydrogenase [NAD(+)] to synthesize sn-glycerol 3-phosphate. Second, the mitochondrial outer membrane enzyme glycerol-3-phosphate acyltransferase esterifies an acyl-group to the sn-1 position of sn-glycerol 3-phosphate to form 1-acyl-sn-glycerol 3-phosphate (lysophosphatidic acid or LPA). Third, the enzyme 1-acyl-sn-glycerol-3-phosphate acyltransferase converts LPA into phosphatidic acid (PA or 1,2-diacyl-sn-glycerol 3-phosphate) by esterifying an acyl-group to the sn-2 position of the glycerol backbone. PA is then transferred to the inner mitochondrial membrane to continue cardiolipin synthesis. Fourth, magnesium-dependent phosphatidate cytidylyltransferase catalyzes the conversion of PA into CDP-diacylglycerol. Fifth, CDP-diacylglycerol--glycerol-3-phosphate 3-phosphatidyltransferase synthesizes phosphatidylglycerophosphate (PGP). Sixth, phosphatidylglycerophosphatase and protein-tyrosine phosphatase dephosphorylates PGP to form phosphatidylglycerol (PG). Last, cardiolipin synthase catalyzes the synthesis of cardiolipin by transferring a phosphatidyl group from a second CDP-diacylglycerol to PG. It requires a divalent metal cation cofactor.

## Proteins
Glycerol-3-phosphate acyltransferase 1, mitochondrial (Gpam, Q61586); Phosphatidylglycerophosphatase and protein-tyrosine phosphatase 1 (Ptpmt1, Q66GT5); CDP-diacylglycerol--glycerol-3-phosphate 3-phosphatidyltransferase, mitochondrial (Pgs1, Q8BHF7); Phosphatidate cytidylyltransferase 2 (Cds2, Q99L43); 1-acyl-sn-glycerol-3-phosphate acyltransferase epsilon (Agpat5, Q9D1E8); Cardiolipin synthase (CMP-forming) (Crls1, Q80ZM8); Glycerol-3-phosphate dehydrogenase [NAD(+)], cytoplasmic (Gpd1, P13707)

## Metabolites
CDP-DG(18:1(9Z)/18:1(11Z)); CDP-DG(22:5(4Z,7Z,10Z,13Z,16Z)/20:4(5Z,8Z,11Z,14Z)); CL(18:1(9Z)/18:1(11Z)/22:5(4Z,7Z,10Z,13Z,16Z)/20:4(5Z,8Z,11Z,14Z)); Coenzyme A; Cytidine monophosphate; Cytidine triphosphate; Dihydroxyacetone phosphate; Glycerol 3-phosphate; Hydrogen Ion; LPA(18:1(9Z)/0:0); NAD; NADH; Oleoyl-CoA; PA(18:1(9Z)/18:1(11Z)); PG(18:1(9Z)/18:1(11Z)); PGP(18:1(9Z)/18:1(11Z)); Phosphate; Pyrophosphate; Water; cis-Vaccenoyl-CoA

## Reactions and transport
1. NADH + Dihydroxyacetone phosphate + Hydrogen Ion => NAD + Glycerol 3-phosphate; catalysed by Glycerol-3-phosphate dehydrogenase [NAD(+)], cytoplasmic (Gpd1)
2. Oleoyl-CoA + Glycerol 3-phosphate => Coenzyme A + LPA(18:1(9Z)/0:0); catalysed by Glycerol-3-phosphate acyltransferase 1, mitochondrial (Gpam)
3. LPA(18:1(9Z)/0:0) + cis-Vaccenoyl-CoA => Coenzyme A + PA(18:1(9Z)/18:1(11Z)); catalysed by 1-acyl-sn-glycerol-3-phosphate acyltransferase epsilon (Agpat5)
4. Transport: PA(18:1(9Z)/18:1(11Z)) [Mitochondrial Outer Membrane] => PA(18:1(9Z)/18:1(11Z)) [Mitochondrial Inner Membrane]
5. Cytidine triphosphate + PA(18:1(9Z)/18:1(11Z)) => CDP-DG(18:1(9Z)/18:1(11Z)) + Pyrophosphate; catalysed by Phosphatidate cytidylyltransferase 2 (Cds2); EC 2.7.7.41
6. CDP-DG(18:1(9Z)/18:1(11Z)) + Glycerol 3-phosphate => Cytidine monophosphate + PGP(18:1(9Z)/18:1(11Z)); catalysed by CDP-diacylglycerol--glycerol-3-phosphate 3-phosphatidyltransferase, mitochondrial (Pgs1); EC 2.7.8.5
7. Water + PGP(18:1(9Z)/18:1(11Z)) => PG(18:1(9Z)/18:1(11Z)) + Phosphate; catalysed by Phosphatidylglycerophosphatase and protein-tyrosine phosphatase 1 (Ptpmt1)
8. PG(18:1(9Z)/18:1(11Z)) + CDP-DG(22:5(4Z,7Z,10Z,13Z,16Z)/20:4(5Z,8Z,11Z,14Z)) => Cytidine monophosphate + CL(18:1(9Z)/18:1(11Z)/22:5(4Z,7Z,10Z,13Z,16Z)/20:4(5Z,8Z,11Z,14Z)); catalysed by Cardiolipin synthase (CMP-forming) (Crls1)

## Linked pathways
Glycolysis via Dihydroxyacetone phosphate